Path2Models BMID000000141303: Starch and sucrose metabolism
Organism: Mycobacterium intracellulare MOTT-02
27 reactions and 27 genes.
The model assigns no subsystems; reactions are grouped by the KEGG pathway of their KEGG reaction, so a group may be only a fragment of its pathway. Arrows are two-way because the pipeline did not curate directions.

1. alpha-D-Glucose 6-phosphate ketol-isomerase (MNXR35757_i), EC 5.3.1.9
   beta-D-fructofuranose 6-phosphate(2-) ⇌ alpha-D-glucose 6-phosphate(2-)  (intracellular)
   Genes: OCO_09360
   KEGG R02740

2. alpha-D-Glucose 1-phosphate 1,6-phosphomutase (MNXR34277_i), EC 5.4.2.10, 5.4.2.2, 5.4.2.5, 5.4.2.6, 5.4.2.8
   alpha-D-glucose 6-phosphate(2-) ⇌ alpha-D-glucose 1-phosphate(2-)  (intracellular)
   Genes: OCO_38030
   KEGG R00959

3. UTP:alpha-D-glucose-1-phosphate uridylyltransferase (MNXR37123_i), EC 2.7.7.9
   H(+) + diphosphate(3-) + UDP-D-glucose(2-) ⇌ H(+) + UTP (3-) + alpha-D-glucose 1-phosphate(2-)  (intracellular)
   Genes: OCO_09740
   KEGG R00289

4. CTP:alpha-D-glucose-1-phosphate cytidylyltransferase (MNXR33817_i), EC 2.7.7.33
   H(+) + diphosphate(3-) + CDP-D-glucose(2-) ⇌ H(+) + CTP(3-) + alpha-D-glucose 1-phosphate(2-)  (intracellular)
   Genes: OCO_31040
   KEGG R00956

5. ATP:alpha-D-glucose-1-phosphate adenylyltransferase (MNXR33815_i), EC 2.7.7.27
   H(+) + ATP + alpha-D-glucose 1-phosphate(2-) ⇌ diphosphate(3-) + ADP-D-glucose  (intracellular)
   Genes: OCO_12670
   KEGG R00948

6. ADP-glucose:1,4-alpha-D-glucan 4-alpha-D-glucosyltransferase (MNXR59368_i), EC 2.4.1.21
   linear maltodextrin + ADP ⇌ ADP-D-glucose + linear maltodextrin  (intracellular)
   Genes: OCO_12660
   KEGG R02421, R06049

7. UDP-glucose:glycogen 4-alpha-D-glucosyltransferase (MNXR59130_i), EC 2.4.1.11
   UDP + linear maltodextrin ⇌ UDP-D-glucose(2-) + linear maltodextrin  (intracellular)
   Genes: OCO_37000
   KEGG R00292, R06051

8. 1,4-alpha-D-Glucan:1,4-alpha-D-glucan 6-alpha-D-(1,4-alpha-D-glucano)-transferase (MNXR59322_i), EC 2.4.1.18
   linear maltodextrin ⇌ starch  (intracellular)
   Genes: OCO_16090 or OCO_36990
   KEGG R02110, R06186

9. 1,4-alpha-D-Glucan glucanohydrolase (MNXR14946_i), EC 3.2.1.1
   starch ⇌ starch + H2O  (intracellular)
   Genes: OCO_50160
   KEGG R02108, R06209

10. 1,4-alpha-D-Glucan:orthophosphate alpha-D-glucosyltransferase (MNXR59323_i), EC 2.4.1.1
   linear maltodextrin + alpha-D-glucose 1-phosphate(2-) ⇌ starch + phosphate  (intracellular)
   Genes: OCO_16120
   KEGG R02111, R06185

11. R09995 (MNXR61295_i)
   alpha,alpha-trehalose ⇌ starch  (intracellular)
   Genes: OCO_30540 or OCO_30550 or OCO_30560 or OCO_39390
   KEGG R09995

12. 1,4-alpha-D-Glucan:1,4-alpha-D-glucan 4-alpha-D-glycosyltransferase (MNXR59801_i), EC 2.4.1.25
   maltose ⇌ D-glucopyranose + linear maltodextrin  (intracellular)
   Genes: OCO_27660 or OCO_17650
   KEGG R05196, R06069

13. alpha-maltose 1-phosphate:(1->4)-alpha-D-glucan 4-alpha-D-maltosyltransferase (MNXR61294_i), EC 2.4.99.16
   linear maltodextrin + phosphate ⇌ alpha-maltose 1-phosphate + linear maltodextrin  (intracellular)
   Genes: OCO_16100
   KEGG R09994

14. ATP:alpha-maltose 1-phosphotransferase (MNXR19128_i), EC 2.7.1.175
   H(+) + alpha-maltose 1-phosphate + ADP ⇌ maltose + ATP  (intracellular)
   Genes: OCO_50150
   KEGG R09945

15. maltose glucohydrolase (MNXR14508_i), EC 3.2.1.20
   maltose + H2O ⇌ 2 alpha-D-glucose  (intracellular)
   Genes: OCO_17650 or OCO_27660
   KEGG R00028, R06084

16. ATP:alpha-D-glucose 6-phosphotransferase (MNXR14890_i), EC 2.7.1.1, 2.7.1.2
   H(+) + alpha-D-glucose 6-phosphate(2-) + ADP ⇌ ATP + alpha-D-glucose  (intracellular)
   Genes: OCO_44040 or OCO_34240
   KEGG R01786

17. sucrose alpha-glucohydrolase (MNXR11052_i), EC 3.2.1.20, 3.2.1.21, 3.2.1.22, 3.2.1.26, 3.2.1.48
   sucrose + H2O ⇌ beta-D-fructofuranose + alpha-D-glucose  (intracellular)
   Genes: OCO_17650
   KEGG R00802, R06088

18. D-Glucoside glucohydrolase (MNXR59493_i), EC 3.2.1.21
   H2O + D-glucoside ⇌ a primary alcohol + alpha-D-glucose  (intracellular)
   Genes: OCO_49130
   KEGG R03527

19. alpha-D-Glucose 6-phosphate phosphohydrolase (MNXR14892_i), EC 3.1.3.9
   H2O + alpha-D-glucose 6-phosphate(2-) ⇌ phosphate + alpha-D-glucose  (intracellular)
   Genes: OCO_34240 or OCO_44040
   KEGG R01788

20. ATP:D-fructose 6-phosphotransferase (MNXR35952_i), EC 2.7.1.1, 2.7.1.4
   H(+) + ADP + beta-D-fructofuranose 6-phosphate(2-) ⇌ beta-D-fructofuranose + ATP  (intracellular)
   Genes: OCO_09240
   KEGG R00760, R00867

21. Maltose alpha-D-glucosylmutase (MNXR3648_i), EC 5.4.99.16, 5.4.99.6
   alpha,alpha-trehalose ⇌ maltose  (intracellular)
   Genes: OCO_50160
   KEGG R01557, R06218

22. UDP-glucose:NAD+ 6-oxidoreductase (MNXR24865_i), EC 1.1.1.22
   H2O + UDP-D-glucose(2-) + 2 NAD(+) ⇌ 3 H(+) + 2 NADH(2-) + UDP-alpha-D-glucuronate(3-)  (intracellular)
   Genes: OCO_47300
   KEGG R00286

23. UDPglucose:D-glucose-6-phosphate 1-alpha-D-glucosyltransferase (MNXR59394_i), EC 2.4.1.15
   H(+) + UDP + alpha,alpha-trehalose 6-phosphate(2-) ⇌ alpha-D-glucose 6-phosphate(2-) + UDP-D-glucose(2-)  (intracellular)
   Genes: OCO_05750
   KEGG R02737, R06226

24. Trehalose-6-phosphate phosphohydrolase (MNXR5121_i), EC 3.1.3.12
   H2O + alpha,alpha-trehalose 6-phosphate(2-) ⇌ alpha,alpha-trehalose + phosphate  (intracellular)
   Genes: OCO_42020
   KEGG R02778, R06228

25. 1,4-beta-D-Glucan glucohydrolase (MNXR35780_i), EC 3.2.1.21
   H2O + Cellulose ⇌ beta-D-glucose + Cellulose  (intracellular)
   Genes: OCO_49130
   KEGG R02887, R06077

26. cellobiose glucohydrolase (MNXR14507_i), EC 3.2.1.21
   H2O + cellobiose ⇌ 2 beta-D-glucose  (intracellular)
   Genes: OCO_49130
   KEGG R00026

27. 1,4-(1,3;1,4)-beta-D-Glucan 4-glucanohydrolase (MNXR35779_i), EC 3.2.1.4, 3.2.1.91
   H2O + Cellulose ⇌ cellobiose + Cellulose  (intracellular)
   Genes: OCO_02830
   KEGG R02886

Genes: OCO_09360, OCO_38030, OCO_44040, OCO_34240, OCO_09740, OCO_47300, OCO_09240, OCO_49130, OCO_17650, OCO_02830, OCO_31040, OCO_05750, OCO_37000, OCO_12670, OCO_16090, OCO_36990, OCO_42020, OCO_50160, OCO_27660, OCO_16120, OCO_12660, OCO_50150, OCO_16100, OCO_30540, OCO_30550, OCO_30560, OCO_39390